One subsystem of S65_minglc_871_04-11-2021 (andreas-wagner-uzh/community-assembly-2022), a genome-scale metabolic model of an organism or community that the file does not name: 11 reactions.
The model file names no subsystems; reactions are grouped by the subsystem or pathway that their identifiers have in BiGG, VMH, KEGG or MetaCyc, so a group may be only a fragment of its pathway.

- H2O + 3pg -> Phosphate + glyc-R in the cytosol. D-Glycerate-3-phosphate phosphohydrolase, no gene assigned.
- NADP + chol -> NADPH + H+ + betald in the cytosol. rxn12191, no gene assigned.
- O2 + chol -> H2O2 + betald in the cytosol. Choline:oxygen 1-oxidoreductase, no gene assigned.
- L-Threonine -> NH3 + 2-Oxobutyrate in the cytosol. L-threonine ammonia-lyase, no gene assigned.
- L-Serine <-> NH3 + Pyruvate in the cytosol. L-serine ammonia-lyase, no gene assigned.
- Pyruvate + L-Serine <-> L-Alanine + hpyr in the cytosol. L-Serine:pyruvate aminotransferase, no gene assigned.
- glx + L-Serine <-> Glycine + hpyr in the cytosol. L-Serine:glyoxylate aminotransferase, no gene assigned.
- Glycine + Succinyl-CoA -> CoA + CO2 + 5aop in the cytosol. Succinyl-CoA:glycine C-succinyl-transferase(decarboxylating), no gene assigned.
- H2O + O2 + Glycine -> NH3 + H2O2 + glx in the cytosol. Aminoacetic acid:oxygen oxidoreductase (deaminating), no gene assigned.
- L-Serine + Homocysteine -> H2O + (2R)-2-azaniumyl-4-{[(2R)-2-azaniumyl-2-carboxylatoethyl]sulfanyl}butanoate in the cytosol. CYSTATHIONINE-BETA-SYNTHASE-RXN, no gene assigned.
- S-Adenosyl-L-methionine + Glycocyamine -> S-Adenosyl-homocysteine + Creatine in the cytosol. S-Adenosyl-L-methionine:guanidinoacetate N-methyltransferase, no gene assigned.

Subsystem: Glycine, serine and threonine metabolism